Reactions with no subsystem in an organism or community that the file does not name
Subsystem of CS_La_W_Cu_mxalafor_bd_faeii_unbd (mkulyashov/20ZR_CS_GSM_model_mSystems), a genome-scale metabolic model of an organism or community that the file does not name. It holds 81 reactions and 62 genes.

1. cytochrome cL to electron donor (direct coupling mode) (CYTCLEL)
   an oxidized electron acceptor + Reduced cytochrome cL => a reduced electron acceptor + cytochrome cL  (periplasm)

2. cytochrome cL-reductase (COXOX)
   Reduced cytochrome cL + cytochrome oxidase => cytochrome cL + Reduced cytochrome oxidase + 0.2 proton motive force entity  (periplasm)

3. acetyl-coA synthetase (ASCA)
   ATP + acetate + CoA => acetyl-CoA + AMP + diphosphate  (cytosol)
   Genes: MEALZ_2864

4. malyl-coa lyase (MCLA1)
   acetyl-CoA + glyoxylate => (S)-malyl-CoA  (cytosol)
   Genes: MEALZ_3217

5. malate thiokinase (MTK)
   ADP + phosphate + (S)-malyl-CoA => ATP + CoA + (S)-malate  (cytosol)
   Genes: MEALZ_3215 and MEALZ_3216

6. biomass objective function (BOF)
   110 H2O + 110.055 ATP + 0.002 NADH + 0.002 NAD+ + 0.7 formate + 0.02 acetate + 0.00022 CoA + 0.0001 acetyl-CoA + 0.001 AMP + 0.0011 D-ribulose 5-phosphate + 0.003 D-fructose 6-phosphate + 0.036 D-ribose + 0.001 fructose-1,6-bisphosphate + 0.029 PPPi + 0.003 dihydroxyacetone phosphate + 0.003 3-phospho-D-glycerate + 0.001 D-glycerate + 0.003 2-phospho-D-glycerate + 0.005 phosphoenolpyruvate + 0.002 D-glucose 6-phosphate + 0.001 NADP+ + 0.001 NADPH + 0.00015 6-phospho D-gluconate + 3e-06 2-dehydro-3-deoxy-D-gluconate-6-phosphate + 0.015 pyruvate + 0.004 (S)-malate + 0.194 L-serine + 0.339 glycine + 0.00022 tetrahydrofolate + 0.487 L-glutamate + 0.409 L-aspartate + 0.001 fumarate + 0.229 L-threonine + 0.366 L-alanine + 0.203 L-isoleucine + 0.149 L-arginine + 0.002 succinate + 0.05 UTP + 0.15 L-glutamine + 0.047 CTP + 0.002 dCTP + 0.022 D-arabinose + 0.001 lipid IVA + 0.001 Kdo2-lipid A + 0.329 palmitate + 0.002 stearate + 0.007 dipalmitoyl phosphatidate + 0.008 maltose + 0.026 sucrose + 0.45 alpha-D-glucose + 0.005 beta-D-galactose + 0.01 squalene + 0.025 lanosterol + 0.106 Ectoine C6H12N2O2 + 0.053 N-acetylmuramoyl-L-alanyl-D-glutamyl-meso-2,6-diaminopimelyl-D-alanyl-D-alanine-diphosphoundecaprenol + 0.024 L-cysteine + 0.001 citrate + 0.00022 glutathione + 0.0021 dATP + 0.002 dGTP + 0.047 GTP + 0.00022 S-adenosyl-L-methionine + 0.093 L-methionine + 0.00022 biotin + 0.078 L-histidine + 0.332 L-leucine + 0.278 L-valine + 0.0021 dTTP + 0.111 L-tyrosine + 0.171 L-phenylalanine + 0.072 L-tryptophan + 0.119 L-asparagine + 0.182 L-lysine + 0.161 L-proline + 0.00022 riboflavin + 0.00022 FMN + 0.00022 FAD + 0.00022 FMNH2 + 6.3e-08 dialurate + 6.3e-08 coenzyme B12 + 0.0059 Fe2+ + 0.00022 protoheme IX + 0.059 phosphatidylglycerol + 0.002 1,2-dipalmitoyl-phosphatidylserine + 0.086 phosphatidylethanolamine + 0.01 myristate + 0.07 Mg2+ + 0.01 copper + 0.004 lactate + 0.01 Tungstate + 0.01 Lanthanum+3 => 110 H+ + 110 ADP + 110 phosphate  (cytosol)

7. l-2,4-diaminobutyric acid acetyltransferase (DABACT)
   acetyl-CoA + L-2,4-diaminobutanoate => H+ + CoA + N-acetyl-L-2,4-diaminobutanoate  (cytosol)
   Genes: MEALZ_3250

8. l-ectoine synthase (ECTS)
   N-acetyl-L-2,4-diaminobutanoate => H2O + Ectoine C6H12N2O2  (cytosol)
   Genes: MEALZ_3248

9. Pentose-5-phosphate 3-epimerase (PPE)
   D-xylulose 5-phosphate => D-ribulose 5-phosphate  (cytosol)
   Genes: MEALZ_3997

10. 3-hexulose-6-phosphate synthase (HPS)
   formaldehyde + D-ribulose 5-phosphate => hexulose 6-phosphate  (cytosol)
   Genes: MEALZ_3953 or MEALZ_1912

11. 3-hexulose-6-phosphate isomerase (HPI)
   hexulose 6-phosphate => D-fructose 6-phosphate  (cytosol)
   Genes: MEALZ_3952

12. pppi balance (PPPI_balance)
   2 diphosphate => H+ + phosphate + PPPi  (cytosol)

13. pyruvate synthesis from two pathways (PSPW)
   3 pyruvate-A + pyruvate-B => 4 H+ + 4 pyruvate  (cytosol)

14. malic enzyme (ME)
   CO2 + NADPH + pyruvate => NADP+ + (S)-malate  (cytosol)
   Genes: MEALZ_3220 or MEALZ_0534

15. alanine dehydrogenase (ALAD_syn)
   2 H+ + NADH + pyruvate + ammonia => H2O + NAD+ + L-alanine  (cytosol)
   Genes: MEALZ_0530

16. acetolactate synthase (2-aceto-2-hydroxybutanoate forming) (ACLS_2ahbut)
   H+ + pyruvate + 2-oxobutanoate => CO2 + 2-aceto-2-hydroxy-butanoate  (cytosol)
   Genes: MEALZ_3315 and MEALZ_3316

17. lac dehydrogenase (LDH)
   H+ + NADH + pyruvate => NAD+ + lactate  (cytosol)
   Genes: MEALZ_0534

18. serine hydroxymethyltransferase (GHMT)
   L-serine + tetrahydrofolate => H2O + glycine + 5,10-methylenetetrahydrofolate  (cytosol)
   Genes: MEALZ_3223

19. carbonic anhydrase (HCO3E_1)
   H2O + CO2 => H+ + bicarbonate  (cytosol)
   Genes: MEALZ_0427

20. n-acetyl-gamma-glutamyl-phosphate reductase (AGGPR)
   H+ + NADPH + N-acetylglutamyl-phosphate => phosphate + NADP+ + N-acetyl-L-glutamate 5-semialdehyde  (cytosol)
   Genes: MEALZ_0550

21. acetylornithine delta-transaminase (AOTA)
   L-glutamate + N-acetyl-L-glutamate 5-semialdehyde => 2-oxoglutarate + N-acetyl-L-ornithine  (cytosol)
   Genes: MEALZ_1798

22. beta-ketoacyl synthase (KAS)
   a butyryl-[acp] + malonyl-CoA => CoA + CO2 + a 3-oxo-hexanoyl-[acp]  (cytosol)
   Genes: MEALZ_0262 or MEALZ_0265

23. beta-ketoacyl synthase 1 (KAS_1)
   H+ + malonyl-CoA + a hexanoyl-[acyl-carrier-protein] => CoA + CO2 + a 3-oxo-octanoyl-[acp]  (cytosol)
   Genes: MEALZ_0262 or MEALZ_0265

24. beta-ketoacyl synthase 2 (KAS_2)
   H+ + malonyl-CoA + an octanoyl-[acp] => CoA + CO2 + a 3-oxo-decanoyl-[acp]  (cytosol)
   Genes: MEALZ_0262 or MEALZ_0265

25. beta-ketoacyl synthase 3 (KAS_3)
   2 H+ + malonyl-CoA + a decanoyl-[acp] => CoA + CO2 + a 3-oxo-dodecanoyl-[acp]  (cytosol)
   Genes: MEALZ_0262 or MEALZ_0265

26. arabinose phosphatase (ARP)
   H2O + D-arabinose 5-phosphate => phosphate + D-arabinose  (cytosol)

27. beta-ketoacyl synthase 4 (KAS_4)
   H+ + malonyl-CoA + a myristoyl-[acp] => CoA + CO2 + a 3-oxo-palmitoyl-[acp]  (cytosol)
   Genes: MEALZ_0262 or MEALZ_0265

28. palmitoyl-CoA ligase (PALMTE)
   ATP + CoA + palmitate => AMP + diphosphate + palmitoyl-CoA  (cytosol)
   Genes: MEALZ_3729

29. glycerol-3-phosphate dehydrogenase (nad(p)) (G3PD2_2)
   H+ + dihydroxyacetone phosphate + NADPH => NADP+ + sn-glycerol-3-phosphate  (cytosol)
   Genes: MEALZ_0434

30. cdp-diacylglycerol-glycerol-3-phosphate 3-phosphatidyltransferase (CDGPT)
   sn-glycerol-3-phosphate + CDP-1,2-dipalmitoylglycerol => CMP + phosphatidylglycerol  (cytosol)
   Genes: MEALZ_3472

31. beta-ketoacyl synthase 5 (KAS_5)
   H+ + malonyl-CoA + a palmitoyl-[acp] => CoA + CO2 + a 3-oxo-stearoyl-[acp]  (cytosol)
   Genes: MEALZ_0262 or MEALZ_0265

32. 1-palmitoylglycerol-3-phosphate o-palmitoyltransferase (PGPPT)
   a palmitoyl-[acp] + 1-palmitoylglycerol 3-phosphate => a holo-[acyl-carrier protein] + dipalmitoyl phosphatidate  (cytosol)

33. cdp-diacylglycerol synthase (DASYN)
   H+ + CTP + dipalmitoyl phosphatidate => diphosphate + CDP-1,2-dipalmitoylglycerol  (cytosol)
   Genes: MEALZ_2957

34. cdp-diacylglycerol-serine o-phosphatidyltransferase (CDPDSP)
   L-serine + CDP-1,2-dipalmitoylglycerol => 2 H+ + CMP + 1,2-dipalmitoyl-phosphatidylserine  (cytosol)
   Genes: MEALZ_0232 or MEALZ_3313

35. phosphatidylserine decarboxylase (PSDC)
   1,2-dipalmitoyl-phosphatidylserine => CO2 + phosphatidylethanolamine  (cytosol)
   Genes: MEALZ_1616

36. beta-ketoacyl synthase 6 (KAS_6)
   2 H+ + malonyl-CoA + a dodecanoyl-[acp] => CoA + CO2 + a 3-oxo-myristoyl-[acp]  (cytosol)
   Genes: MEALZ_0262 or MEALZ_0265

37. maltose synthase (MALTSS)
   H2O + 2 alpha-D-glucose 1-phosphate => 2 phosphate + maltose  (cytosol)

38. sucrose phosphorylase (SPL)
   alpha-D-glucose 1-phosphate + beta-D-fructofuranose => phosphate + sucrose  (cytosol)
   Genes: MEALZ_2858

39. alpha-d-glucose adenylyltransferase (ADGLGC)
   H2O + ADP-alpha-D-glucose => H+ + ADP + alpha-D-glucose  (cytosol)

40. beta-d-galactose synthase (GALBDS)
   H2O + UDP-alpha-D-galactose => H+ + UDP + beta-D-galactose  (cytosol)

41. udp-n-acetylmuramoyl-tripeptide--d-alanyl-d- alanine ligase (UAMTAAL)
   ATP + D-alanyl-D-alanine + UDP-N-acetylmuramoyl-L-alanyl-D-glutamyl-meso-2,6-diaminopimelate => H+ + ADP + phosphate + UDP-N-acetylmuramoyl-L-alanyl-D-glutamyl-meso-2,6-diaminopimelyl-D-alanyl-D-alanine  (cytosol)
   Genes: MEALZ_3605

42. udp-2,3-diacylglucosamine hydrolase (UAGH)
   H2O + UDP-2,3-bis[O-(3R)-3-hydroxymyristoyl]-alpha-D-glucosamine => 2 H+ + UMP + 2,3-bis[(3R)-3-hydroxymyristoyl]-alpha-D-glucosaminyl 1-phosphate  (cytosol)
   Genes: MEALZ_3495

43. aconitate hydratase (ACONHT)
   citrate => H2O + cis-aconitate  (cytosol)
   Genes: MEALZ_0310 or MEALZ_3025

44. aconitate hydratase 1 (ACONHT_1)
   H2O + cis-aconitate => D-threo-isocitrate  (cytosol)
   Genes: MEALZ_0310 or MEALZ_3025

45. s-adenosyl-l-methionine synthase (AMETS)
   H+ + NADH + L-glutamine + S-adenosyl-4-methylthio-2-oxobutanoate => NAD+ + L-glutamate + S-adenosyl-L-methionine  (cytosol)

46. biotin synthase (BTS)
   hydrogen sulfide + 2 S-adenosyl-L-methionine + dethiobiotin => 2 H+ + 2 L-methionine + biotin + 2 5'-deoxyadenosine  (cytosol)
   Genes: MEALZ_2321

47. aspartate aminotransferase (ASPAT)
   oxaloacetate + L-glutamate => 2-oxoglutarate + L-aspartate  (cytosol)
   Genes: MEALZ_0888

48. aspartate lyase (ASPL)
   L-aspartate => ammonium + fumarate  (cytosol)

49. branched-chain-amino-acid transaminase (BCTA)
   L-glutamate + (S)-3-methyl-2-oxopentanoate => 2-oxoglutarate + L-isoleucine  (cytosol)
   Genes: MEALZ_2665

50. diaminobutyrate--2-oxoglutarate transaminase (DBTA)
   L-glutamate + L-aspartate-semialdehyde => 2-oxoglutarate + L-2,4-diaminobutanoate  (cytosol)
   Genes: MEALZ_3249 or MEALZ_3977

51. branched-chain-amino-acid transaminase (glutamate forming) (BCTA_glu)
   L-glutamate + 4-methyl-2-oxopentanoate => 2-oxoglutarate + L-leucine  (cytosol)
   Genes: MEALZ_2665

52. branched-chain-amino-acid transaminase (valine forming) (BCTA_val)
   L-glutamate + 3-methyl-2-oxobutanoate => 2-oxoglutarate + L-valine  (cytosol)
   Genes: MEALZ_2665

53. aromatic-amino-acid transaminase (AATA1)
   L-glutamate + 4-hydroxyphenylpyruvate => 2-oxoglutarate + L-tyrosine  (cytosol)

54. aspartate aminotransferase (lphe forming) (ASPAT1)
   L-glutamate + 2-oxo-3-phenylpropanoate => 2-oxoglutarate + L-phenylalanine  (cytosol)
   Genes: MEALZ_0888

55. 3-oxoacyl-acp synthase (3OAS)
   H+ + a malonyl-[acp] + malonyl-CoA methyl ester => CoA + CO2 + a 3-oxo-glutaryl-[acp] methyl ester  (cytosol)
   Genes: MEALZ_2025 or MEALZ_2029 or MEALZ_2623

56. 3-oxoacyl-[acyl-carrier-protein] reductase (n1) (3OARN_1)
   H+ + NADPH + a 3-oxo-glutaryl-[acp] methyl ester => NADP+ + a 3R-hydroxyglutaryl-[acp] methyl ester  (cytosol)
   Genes: MEALZ_2027 or MEALZ_0264 or MEALZ_3920

57. 3-hydroxyacyl-[acyl-carrier-protein] dehydratase (n1) (3HADN_1)
   a 3R-hydroxyglutaryl-[acp] methyl ester => H2O + an enoylglutaryl-[acp] methyl ester  (cytosol)
   Genes: MEALZ_3124 or MEALZ_0263

58. 3-oxoacyl-acp synthase (n1, nadph) (3OASN_1)
   H+ + NADPH + a malonyl-[acp] + an enoylglutaryl-[acp] methyl ester => CO2 + NADP+ + a holo-[acyl-carrier protein] + a 3-oxo-pimeloyl-[acp] methyl ester  (cytosol)
   Genes: MEALZ_0262 or MEALZ_0265

59. 3-oxoacyl-[acyl-carrier-protein] reductase (n2) (3OARN_2)
   H+ + NADPH + a 3-oxo-pimeloyl-[acp] methyl ester => NADP+ + a 3R-hydroxypimeloyl-[acp] methyl ester  (cytosol)
   Genes: MEALZ_2027 or MEALZ_0264 or MEALZ_3920

60. 3-hydroxyacyl-[acyl-carrier-protein] dehydratase (n2) (3HADN_2)
   a 3R-hydroxypimeloyl-[acp] methyl ester => H2O + an enoylpimeloyl-[acp] methyl ester  (cytosol)
   Genes: MEALZ_3124 or MEALZ_0263

61. 3-oxoacyl-acp synthase (n2) (3OASN_2)
   H2O + H+ + CoA + an enoylpimeloyl-[acp] methyl ester => a holo-[acyl-carrier protein] + pimeloyl-CoA + methanol  (cytosol)

62. methanol dehydrogenase (MXA1)
   NAD+ + methanol => H+ + NADH + formaldehyde  (cytosol)
   Genes: MEALZ_3445 and MEALZ_3447 and MEALZ_3448

63. 5,6,7,8-tetrahydromethanopterin hydro-lyase (FAE)
   formaldehyde + tetrahydromethanopterin => H2O + 5,10-methylene-tetrahydromethanopterin  (cytosol)
   Genes: MEALZ_2428

64. nad(p)-dependent methylene h4mpt dehydrogenase (MTDB)
   NAD+ + 5,10-methylene-tetrahydromethanopterin => NADH + 5,10-methenyltetrahydromethanopterin  (cytosol)
   Genes: MEALZ_1371 and MEALZ_1372

65. n(5),n(10)-methenyltetrahydromethanopterin cyclohydrolase (MCH)
   H2O + 5,10-methenyltetrahydromethanopterin => H+ + 5-formyl-tetrahydromethanopterin  (cytosol)
   Genes: MEALZ_2425

66. formyltransferase/hydrolase (FHCA)
   H2O + 5-formyl-tetrahydromethanopterin => H+ + formate + tetrahydromethanopterin  (cytosol)
   Genes: MEALZ_1263

67. FAEii
   formaldehyde + tetrahydrofolate => 5,10-methylenetetrahydrofolate + H2O  (cytosol)
   Genes: MEALZ_0850

68. acetaldehyde synthetase (ACALS)
   ATP + 2'-deoxyribose => acetaldehyde + H+ + ADP + D-glyceraldehyde 3-phosphate  (cytosol)

69. acetaldehyde:nad+ oxidoreductase (coa-acetylating) (ACALNOR)
   acetaldehyde + NAD+ + CoA => H+ + NADH + acetyl-CoA  (cytosol)

70. isopropylmalate isomerase (IMDHT)
   (2S)-2-isopropylmalate => (2R,3S)-3-isopropylmalate  (cytosol)
   Genes: MEALZ_3528 and MEALZ_3529

71. glyoxylate reductase (GLXR)
   NAD+ + glycolate => H+ + NADH + glyoxylate  (cytosol)

72. methanogen homoaconitase (HACONT)
   (R)-homocitrate => H2O + cis-homoaconitate  (cytosol)

73. tetrahydropiperidine-2-carboxylate dehydrogenase (THPP2CD)
   H+ + NADH + L-2-aminoadipate => 2 H2O + NAD+ + (S)-2,3,4,5-tetrahydropiperidine-2-carboxylate  (cytosol)

74. 2-amino-6-oxohexanoate dehydratase (spontaneous) (AOXHEXCYCLs)
   H2O + H+ + (S)-2,3,4,5-tetrahydropiperidine-2-carboxylate => (S)-2-amino-6-oxohexanoate  (cytosol)

75. adenosylcobinamide-gdp ribazoletransferase (COBS)
   alpha-ribazole-5'-phosphate + adenosylcobinamide-GDP => H+ + GMP + adenosylcobalamin 5'-phosphate  (cytosol)
   Genes: MEALZ_0948

76. nicotinate oxidase (NACO)
   2 oxygen + 2 H2O + NADH + nicotinate => 2 H+ + NAD+ + formate + CO2 + ammonium + fumarate  (cytosol)

77. nh4 synthase (spontaneous) (AMSs)
   ammonium => H+ + ammonia  (cytosol)

78. cytochrome cL to electron donor (uphill electron transfer) (CYTCLEL_UPHILL)
   3 an oxidized electron acceptor + 2 Reduced cytochrome cL + Reduced cytochrome bc complex => 3 a reduced electron acceptor + 2 cytochrome cL + cytochrome bc complex  (periplasm)

79. ubiquinol-cytochrome bc-reductase (CYTBCQH2)
   ubiquinol + cytochrome bc complex => ubiquinone + Reduced cytochrome bc complex  (periplasm)
   Genes: MEALZ_0602 or (MEALZ_0632 and MEALZ_0633 and MEALZ_0634)

80. cytC-cytochrome bc-oxidase (CYTBCCYTC)
   Reduced cytochrome bc complex + cytochrome c => cytochrome bc complex + 0.4 proton motive force entity + Reduced cytochrome c  (periplasm)

81. cytC-cytochrome-c oxidase (CYTCCOX)
   cytochrome oxidase + Reduced cytochrome c => Reduced cytochrome oxidase + 0.2 proton motive force entity + cytochrome c  (periplasm)

Genes: MEALZ_0602, MEALZ_0632, MEALZ_0633, MEALZ_0634, MEALZ_2864, MEALZ_2428, MEALZ_1371, MEALZ_1372, MEALZ_2425, MEALZ_1263, MEALZ_3953, MEALZ_1912, MEALZ_3952, MEALZ_3997, MEALZ_3217, MEALZ_3215, MEALZ_3216, MEALZ_3220, MEALZ_0534, MEALZ_3223, MEALZ_0427, MEALZ_0888, MEALZ_0530, MEALZ_3315, MEALZ_3316, MEALZ_2665, MEALZ_0550, MEALZ_1798, MEALZ_0262, MEALZ_0265, MEALZ_3729, MEALZ_0434, MEALZ_2858, MEALZ_3248, MEALZ_3250, MEALZ_3249, MEALZ_3977, MEALZ_3605, MEALZ_3495, MEALZ_0310, MEALZ_3025, MEALZ_2025, MEALZ_2029, MEALZ_2623, MEALZ_2027, MEALZ_0264, MEALZ_3920, MEALZ_3124, MEALZ_0263, MEALZ_2321, MEALZ_3528, MEALZ_3529, MEALZ_0948, MEALZ_2957, MEALZ_3472, MEALZ_0232, MEALZ_3313, MEALZ_1616, MEALZ_3445, MEALZ_3447, MEALZ_3448, MEALZ_0850